One subsystem of Path2Models BMID000000141573, a genome-scale metabolic model of Burkholderia mallei (strain ATCC 23344): 19 reactions and 22 genes.
The model assigns no subsystems; reactions are grouped by the KEGG pathway of their KEGG reaction, so a group may be only a fragment of its pathway. Arrows are two-way because the pipeline did not curate directions.

- beta-D-fructofuranose 6-phosphate(2-) <-> alpha-D-glucose 6-phosphate(2-) in the intracellular. alpha-D-Glucose 6-phosphate ketol-isomerase (EC 5.3.1.9), encoded by BMA1449.
- alpha-D-glucose 6-phosphate(2-) <-> alpha-D-glucose 1-phosphate(2-) in the intracellular. alpha-D-Glucose 1-phosphate 1,6-phosphomutase (EC 5.4.2.10, 5.4.2.2, 5.4.2.5, 5.4.2.6, 5.4.2.8), encoded by BMA2191.
- H(+) + diphosphate(3-) + UDP-D-glucose(2-) <-> H(+) + UTP (3-) + alpha-D-glucose 1-phosphate(2-) in the intracellular. UTP:alpha-D-glucose-1-phosphate uridylyltransferase (EC 2.7.7.9), encoded by BMA0926 or BMAA1702.
- H(+) + alpha-D-glucose 6-phosphate(2-) + ADP <-> ATP + alpha-D-glucose in the intracellular. ATP:alpha-D-glucose 6-phosphotransferase (EC 2.7.1.1, 2.7.1.2), encoded by BMA2132.
- maltose + H2O <-> 2 alpha-D-glucose in the intracellular. maltose glucohydrolase (EC 3.2.1.20), encoded by BMA0817.
- H2O + alpha-D-glucose 6-phosphate(2-) <-> phosphate + alpha-D-glucose in the intracellular. alpha-D-Glucose 6-phosphate phosphohydrolase (EC 3.1.3.9), encoded by BMA2132.
- H(+) + UDP + alpha,alpha-trehalose 6-phosphate(2-) <-> alpha-D-glucose 6-phosphate(2-) + UDP-D-glucose(2-) in the intracellular. UDPglucose:D-glucose-6-phosphate 1-alpha-D-glucosyltransferase (EC 2.4.1.15), encoded by BMA0566 or BMA3010.
- H2O + UDP-D-glucose(2-) + 2 NAD(+) <-> 3 H(+) + 2 NADH(2-) + UDP-alpha-D-glucuronate(3-) in the intracellular. UDP-glucose:NAD+ 6-oxidoreductase (EC 1.1.1.22), encoded by BMA0423.
- UDP + Cellulose <-> UDP-D-glucose(2-) + Cellulose in the intracellular. UDP-glucose:glycogen 4-alpha-D-glucosyltransferase (EC 2.4.1.12), encoded by BMAA1391 or BMAA1585.
- H2O + Cellulose <-> cellobiose + Cellulose in the intracellular. 1,4-(1,3;1,4)-beta-D-Glucan 4-glucanohydrolase (EC 3.2.1.4, 3.2.1.91), encoded by BMAA1589.
- H(+) + ADP + beta-D-fructofuranose 6-phosphate(2-) <-> beta-D-fructofuranose + ATP in the intracellular. ATP:D-fructose 6-phosphotransferase (EC 2.7.1.1, 2.7.1.4), encoded by BMA0331 or BMA3386.
- H2O + alpha,alpha-trehalose 6-phosphate(2-) <-> alpha,alpha-trehalose + phosphate in the intracellular. Trehalose-6-phosphate phosphohydrolase (EC 3.1.3.12), encoded by BMA0565.
- alpha,alpha-trehalose + H2O <-> 2 D-glucopyranose in the intracellular. alpha,alpha-trehalose glucohydrolase (EC 3.2.1.28), encoded by BMAA1166.
- maltose <-> D-glucopyranose + linear maltodextrin in the intracellular. 1,4-alpha-D-Glucan:1,4-alpha-D-glucan 4-alpha-D-glycosyltransferase (EC 2.4.1.25), encoded by BMA0817.
- sucrose + Levan <-> D-glucopyranose + Levan in the intracellular. Sucrose:2,1-beta-D-fructan 1-beta-D-fructosyltransferase (EC 2.4.1.10), encoded by BMAA0466.
- H2O + Levan <-> Levan in the intracellular. 2,6-beta-D-Fructan fructanohydrolase (EC 3.2.1.65), encoded by BMAA0465.
- alpha,alpha-trehalose <-> maltose in the intracellular. Maltose alpha-D-glucosylmutase (EC 5.4.99.16, 5.4.99.6), encoded by BMA0821.
- alpha,alpha-trehalose <-> starch in the intracellular. R09995, encoded by BMA0816 or BMA0818 or BMA0819.
- starch <-> starch + H2O in the intracellular. 1,4-alpha-D-Glucan glucanohydrolase (EC 3.2.1.1), encoded by BMA0821.

Subsystem: Starch and sucrose metabolism